Pathway: Biosynthesis of secondary metabolites - Citrobacter farmeri (part 3 of 3)
KEGG pathway cfar01110
Organism: Citrobacter farmeri (Prokaryotes > Bacteria > Enterobacteria > Citrobacter)
Derived from the reference map by orthology, which does not show that the pathway is active here.

Further reactions:
- N-Acetyl-L-glutamate 5-semialdehyde <=> N-Acetyl-L-glutamate 5-phosphate. N-Acetyl-L-glutamate 5-semialdehyde + Orthophosphate + NADP+ <=> N-Acetyl-L-glutamate 5-phosphate + NADPH + H+ (R03443, EC 1.2.1.38). Catalysed by N-acetyl-gamma-glutamyl-phosphate reductase: CI104_23965.
- L-Ornithine <=> Putrescine. L-Ornithine <=> Putrescine + CO2 (R00670, EC 4.1.1.17). Catalysed by ornithine decarboxylase: CI104_04125, speF (CI104_07780).
- S-Adenosylmethioninamine + Putrescine <=> Spermidine. S-Adenosylmethioninamine + Putrescine <=> 5'-Methylthioadenosine + Spermidine (R01920, EC 2.5.1.16). Catalysed by spermidine synthase: CI104_05075.
- sn-Glycerol 3-phosphate <=> Glycerone phosphate. sn-Glycerol 3-phosphate + NAD+ <=> Glycerone phosphate + NADH + H+ (R00842, EC 1.1.1.94). Catalysed by glycerol-3-phosphate dehydrogenase (NAD(P)+): CI104_00665.
- sn-Glycerol 3-phosphate <=> Glycerone phosphate. sn-Glycerol 3-phosphate + NADP+ <=> Glycerone phosphate + NADPH + H+ (R00844, EC 1.1.1.94). Catalysed by glycerol-3-phosphate dehydrogenase (NAD(P)+): CI104_00665.
- sn-Glycerol 3-phosphate <=> Glycerone phosphate. sn-Glycerol 3-phosphate + FAD <=> Glycerone phosphate + FADH2 (R00848, EC 1.1.5.3). Catalysed by glycerol-3-phosphate dehydrogenase: CI104_01595; glycerol-3-phosphate dehydrogenase subunit B: CI104_17345; glycerol-3-phosphate dehydrogenase subunit C: glpC (CI104_17350).
- sn-Glycerol 3-phosphate <=> 1-Acyl-sn-glycerol 3-phosphate. sn-Glycerol 3-phosphate + Acyl-CoA <=> 1-Acyl-sn-glycerol 3-phosphate + CoA (R00851, EC 2.3.1.15). Catalysed by glycerol-3-phosphate O-acyltransferase: CI104_23390.
- sn-Glycerol 3-phosphate <=> 1-Acyl-sn-glycerol 3-phosphate. Acyl phosphate + sn-Glycerol 3-phosphate <=> 1-Acyl-sn-glycerol 3-phosphate + Orthophosphate (R12241, EC 2.3.1.275). Catalysed by acyl phosphate:glycerol-3-phosphate acyltransferase: CI104_03740.
- D-Ribulose 5-phosphate <=> D-Xylulose 5-phosphate (R01529, EC 5.1.3.1). Catalysed by ribulose-phosphate 3-epimerase: CI104_01810, CI104_21720.
- 2-Polyprenyl-6-methoxyphenol <=> 2-Polyprenyl-6-methoxy-1,4-benzoquinone. 2-Polyprenyl-6-methoxyphenol + Oxygen <=> 2-Polyprenyl-6-methoxy-1,4-benzoquinone + H2O (R08773, EC 1.14.13.-). Catalysed by 2-octaprenyl-6-methoxyphenol hydroxylase: CI104_21085.
- 2-Polyprenyl-6-methoxy-1,4-benzoquinone <=> 2-Polyprenyl-3-methyl-6-methoxy-1,4-benzoquinone. 2-Polyprenyl-6-methoxy-1,4-benzoquinone + S-Adenosyl-L-methionine <=> 2-Polyprenyl-3-methyl-6-methoxy-1,4-benzoquinone + S-Adenosyl-L-homocysteine (R08774). Catalysed by demethylmenaquinone methyltransferase / 2-methoxy-6-polyprenyl-1,4-benzoquinol methylase: CI104_24705.
- 2-Polyprenyl-3-methyl-6-methoxy-1,4-benzoquinone <=> 2-Polyprenyl-3-methyl-5-hydroxy-6-methoxy-1,4-benzoquinone. 2-Polyprenyl-3-methyl-6-methoxy-1,4-benzoquinone + Reduced acceptor + Oxygen <=> 2-Polyprenyl-3-methyl-5-hydroxy-6-methoxy-1,4-benzoquinone + Acceptor + H2O (R08775, EC 1.14.13.-). Catalysed by 3-demethoxyubiquinol 3-hydroxylase: ubiF.
- D-Fructose 6-phosphate <=> D-Fructose 1,6-bisphosphate. ATP + D-Fructose 6-phosphate <=> ADP + D-Fructose 1,6-bisphosphate (R00756, EC 2.7.1.11). Catalysed by 6-phosphofructokinase 1: pfkA (CI104_24210), CI104_24365; 6-phosphofructokinase 2: CI104_11910.
- D-Fructose 1,6-bisphosphate <=> Glycerone phosphate + D-Glyceraldehyde 3-phosphate (R01068, EC 4.1.2.13). Catalysed by fructose-bisphosphate aldolase, class II: CI104_04345, fba (CI104_06185), CI104_09865, CI104_24350; fructose-bisphosphate aldolase, class I: CI104_16645.
- D-Glyceraldehyde 3-phosphate <=> Glycerone phosphate (R01015, EC 5.3.1.1). Catalysed by triosephosphate isomerase (TIM): CI104_24165.
- D-Glyceraldehyde 3-phosphate <=> 3-Phospho-D-glyceroyl phosphate. D-Glyceraldehyde 3-phosphate + Orthophosphate + NAD+ <=> 3-Phospho-D-glyceroyl phosphate + NADH + H+ (R01061, EC 1.2.1.12). Catalysed by glyceraldehyde 3-phosphate dehydrogenase (phosphorylating): gap (CI104_11625), gap (CI104_13600).
- D-Glyceraldehyde 3-phosphate + D-Fructose 6-phosphate <=> D-Erythrose 4-phosphate + D-Xylulose 5-phosphate. D-Fructose 6-phosphate + D-Glyceraldehyde 3-phosphate <=> D-Erythrose 4-phosphate + D-Xylulose 5-phosphate (R01067, EC 2.2.1.1). Catalysed by transketolase: tkt (CI104_04275), CI104_07260, CI104_07265, CI104_08975, CI104_08980, CI104_17605, CI104_17610, tkt (CI104_18330).
- D-Glyceraldehyde 3-phosphate + Sedoheptulose 7-phosphate <=> D-Xylulose 5-phosphate + D-Ribose 5-phosphate. Sedoheptulose 7-phosphate + D-Glyceraldehyde 3-phosphate <=> D-Ribose 5-phosphate + D-Xylulose 5-phosphate (R01641, EC 2.2.1.1). Catalysed by transketolase: tkt, CI104_07260, CI104_07265, CI104_08975, CI104_08980, CI104_17605, CI104_17610.
- D-Ribose 5-phosphate <=> 5-Phospho-alpha-D-ribose 1-diphosphate. ATP + D-Ribose 5-phosphate <=> AMP + 5-Phospho-alpha-D-ribose 1-diphosphate (R01049, EC 2.7.6.1). Catalysed by ribose-phosphate pyrophosphokinase: CI104_14460.
- D-Ribose 5-phosphate <=> D-Ribulose 5-phosphate (R01056, EC 5.3.1.6). Catalysed by ribose 5-phosphate isomerase A: CI104_21125; ribose 5-phosphate isomerase B: rpiB (CI104_15000).
- D-Glyceraldehyde 3-phosphate + Sedoheptulose 7-phosphate <=> D-Erythrose 4-phosphate + D-Fructose 6-phosphate. Sedoheptulose 7-phosphate + D-Glyceraldehyde 3-phosphate <=> D-Erythrose 4-phosphate + D-Fructose 6-phosphate (R08575, EC 2.2.1.2). Catalysed by transaldolase: tal (CI104_04490), tal (CI104_18325).
- D-Fructose 6-phosphate <=> D-Fructose 1,6-bisphosphate. D-Fructose 1,6-bisphosphate + H2O <=> D-Fructose 6-phosphate + Orthophosphate (R00762, EC 3.1.3.11). Catalysed by fructose-1,6-bisphosphatase II: glpX (CI104_04295), glpX (CI104_24145); fructose-1,6-bisphosphatase I: CI104_22230.
- 2-Oxoadipate <=> Glutaryl-CoA. 2-Oxoadipate + CoA + NAD+ <=> Glutaryl-CoA + CO2 + NADH + H+ (R01933, EC 1.2.1.-). Catalysed by dihydrolipoyl dehydrogenase: lpdA; 2-oxoglutarate dehydrogenase E2 component (dihydrolipoamide succinyltransferase): CI104_07915.
- Indole <=> L-Tryptophan. L-Serine + Indole <=> L-Tryptophan + H2O (R00674, EC 4.2.1.20). Catalysed by tryptophan synthase alpha chain: CI104_09840, CI104_14190, CI104_21815; tryptophan synthase beta chain: trpB.
- S-Adenosyl-L-methionine <=> S-Adenosylmethioninamine. S-Adenosyl-L-methionine + H+ <=> S-Adenosylmethioninamine + CO2 (R00178, EC 4.1.1.50). Catalysed by S-adenosylmethionine decarboxylase: CI104_05070.
- Shikimate <=> 3-Dehydroshikimate. Shikimate + NAD+ <=> 3-Dehydroshikimate + NADH + H+ (R06847, EC 1.1.1.282). Catalysed by quinate/shikimate dehydrogenase: CI104_12065.
- L-Arginine <=> L-Citrulline. L-Arginine + H2O <=> L-Citrulline + Ammonia (R00552, EC 3.5.3.6). Catalysed by arginine deiminase: arcA (CI104_22045).
- L-Arginine <=> Agmatine. L-Arginine <=> Agmatine + CO2 (R00566, EC 4.1.1.19). Catalysed by arginine decarboxylase: CI104_22995; arginine decarboxylase: CI104_04260.
- Agmatine <=> Putrescine. Agmatine + H2O <=> Putrescine + Urea (R01157, EC 3.5.3.11). Catalysed by agmatinase: speB (CI104_04265).
- Prephenate <=> 3-(4-Hydroxyphenyl)pyruvate. Prephenate + NAD+ <=> 3-(4-Hydroxyphenyl)pyruvate + CO2 + NADH + H+ (R01728, EC 1.3.1.12). Catalysed by chorismate mutase / prephenate dehydrogenase: tyrA.
- Isocitrate <=> Oxalosuccinate. Isocitrate + NADP+ <=> Oxalosuccinate + NADPH + H+ (R01899, EC 1.1.1.42). Catalysed by isocitrate dehydrogenase: CI104_11010.
- Oxalosuccinate <=> 2-Oxoglutarate. Oxalosuccinate <=> 2-Oxoglutarate + CO2 (R00268, EC 1.1.1.42). Catalysed by isocitrate dehydrogenase: CI104_11010.
- (S)-Malate <=> Oxaloacetate. (S)-Malate + Quinone <=> Oxaloacetate + Hydroquinone (R00361, EC 1.1.5.4). Catalysed by malate dehydrogenase (quinone): mqo (CI104_17190).
- (S)-Malate <=> Fumarate. (S)-Malate <=> Fumarate + H2O (R01082, EC 4.2.1.2). Catalysed by fumarate hydratase D: CI104_12230; fumarate hydratase, class I: CI104_07990, CI104_12575, CI104_22965; fumarate hydratase, class II: fumC (CI104_12580); fumarate hydratase E: CI104_04300.
- D-Glucose 1-phosphate <=> alpha-D-Glucose 6-phosphate (R00959, EC 5.4.2.2). Catalysed by phosphoglucomutase: CI104_07770.
- alpha-D-Glucose 6-phosphate <=> beta-D-Glucose 6-phosphate (R02739, EC 5.1.3.15, 5.3.1.9). Catalysed by glucose-6-phosphate 1-epimerase: CI104_11620, CI104_21470; glucose-6-phosphate isomerase: CI104_23465; glucose-6-phosphate isomerase, archaeal: CI104_04570, CI104_04575.
- beta-D-Glucose 6-phosphate <=> D-Glucono-1,5-lactone 6-phosphate. beta-D-Glucose 6-phosphate + NADP+ <=> D-Glucono-1,5-lactone 6-phosphate + NADPH + H+ (R02736, EC 1.1.1.363, 1.1.1.49). Catalysed by glucose-6-phosphate 1-dehydrogenase: zwf (CI104_15320).
- D-Glucono-1,5-lactone 6-phosphate <=> 6-Phospho-D-gluconate. D-Glucono-1,5-lactone 6-phosphate + H2O <=> 6-Phospho-D-gluconate (R02035, EC 3.1.1.31). Catalysed by 6-phosphogluconolactonase: CI104_08225.
- 6-Phospho-D-gluconate <=> D-Ribulose 5-phosphate. 6-Phospho-D-gluconate + NADP+ <=> D-Ribulose 5-phosphate + CO2 + NADPH + H+ (R01528, EC 1.1.1.44). Catalysed by 6-phosphogluconate dehydrogenase: CI104_16395.
- 6-Phospho-D-gluconate <=> D-Ribulose 5-phosphate. 6-Phospho-D-gluconate + NAD+ <=> D-Ribulose 5-phosphate + CO2 + NADH + H+ (R10221, EC 1.1.1.343). Catalysed by 6-phosphogluconate dehydrogenase: CI104_16395.
- beta-D-Glucose 6-phosphate <=> D-Glucono-1,5-lactone 6-phosphate. beta-D-Glucose 6-phosphate + NAD+ <=> D-Glucono-1,5-lactone 6-phosphate + NADH + H+ (R10907, EC 1.1.1.363). Catalysed by glucose-6-phosphate 1-dehydrogenase: zwf.
- alpha-D-Glucose 6-phosphate <=> beta-D-Fructose 6-phosphate (R02740, EC 5.3.1.9). Catalysed by glucose-6-phosphate isomerase: CI104_23465; glucose-6-phosphate isomerase, archaeal: CI104_04570, CI104_04575.
- alpha-D-Glucose 6-phosphate <=> D-Fructose 6-phosphate (R13199, EC 5.3.1.9). Catalysed by glucose-6-phosphate isomerase: CI104_23465; glucose-6-phosphate isomerase, archaeal: CI104_04570, CI104_04575.
- D-Glucose 1-phosphate <=> D-Glucose 6-phosphate (R08639, EC 5.4.2.2). Catalysed by phosphoglucomutase: CI104_07770.
- D-Glucose 6-phosphate <=> D-Glucose. ATP + D-Glucose <=> ADP + D-Glucose 6-phosphate (R00299, EC 2.7.1.2). Catalysed by glucokinase: CI104_17975.
- D-Gluconic acid <=> 6-Phospho-D-gluconate. ATP + D-Gluconic acid <=> ADP + 6-Phospho-D-gluconate (R01737, EC 2.7.1.12). Catalysed by gluconokinase: CI104_01525, idnK (CI104_21940).
- D-Glucose <=> D-Glucono-1,5-lactone. D-Glucose + Ubiquinone <=> D-Glucono-1,5-lactone + Ubiquinol (R06620, EC 1.1.5.2). Catalysed by quinoprotein glucose dehydrogenase: CI104_05100.
- D-Glucose 6-phosphate <=> D-Fructose 6-phosphate (R00771, EC 5.3.1.9). Catalysed by glucose-6-phosphate isomerase: CI104_23465; glucose-6-phosphate isomerase, archaeal: CI104_04570, CI104_04575.
- 1D-myo-Inositol 3-phosphate <=> myo-Inositol. 1D-myo-Inositol 3-phosphate + H2O <=> myo-Inositol + Orthophosphate (R01187, EC 3.1.3.25). Catalysed by myo-inositol-1(or 4)-monophosphatase: CI104_18635.
- Starch <=> D-Glucose 1-phosphate. Starch + Orthophosphate <=> Amylose + D-Glucose 1-phosphate (R02111, EC 2.4.1.1). Catalysed by glycogen phosphorylase: CI104_01565, CI104_01655; 4-alpha-glucanotransferase: CI104_01660.
- Starch <=> Maltose + Dextrin. Starch <=> Dextrin + Maltose (R02112, EC 3.2.1.1). Catalysed by alpha-amylase: CI104_00800, CI104_15820.
- Maltodextrin <=> Maltose. Maltodextrin + H2O <=> Maltose (R11262, EC 3.2.1.1). Catalysed by alpha-amylase: CI104_00800, CI104_15820.
- alpha,alpha-Trehalose <=> D-Glucose. alpha,alpha-Trehalose + H2O <=> 2 D-Glucose (R00010, EC 3.2.1.28). Catalysed by alpha,alpha-trehalase: treF (CI104_01145), treA (CI104_14590).
- L-Homoserine <=> O-Succinyl-L-homoserine. Succinyl-CoA + L-Homoserine <=> CoA + O-Succinyl-L-homoserine (R01777, EC 2.3.1.46). Catalysed by homoserine O-succinyltransferase/O-acetyltransferase: CI104_23625.
- O-Succinyl-L-homoserine <=> Succinate + L-Cystathionine. O-Succinyl-L-homoserine + L-Cysteine <=> L-Cystathionine + Succinate (R03260, EC 2.5.1.48). Catalysed by cystathionine gamma-synthase: CI104_24060.
- Succinate <=> Succinyl-CoA. ATP + Succinate + CoA <=> ADP + Orthophosphate + Succinyl-CoA (R00405, EC 6.2.1.5). Catalysed by succinyl-CoA synthetase alpha subunit: CI104_07925; succinyl-CoA synthetase beta subunit: CI104_07920.
- Succinate <=> Fumarate. Quinone + Succinate <=> Hydroquinone + Fumarate (R02164, EC 1.3.5.1). Catalysed by succinate dehydrogenase flavoprotein subunit: CI104_07900; succinate dehydrogenase iron-sulfur subunit: sdhB (CI104_07905); succinate dehydrogenase cytochrome b subunit: sdhC (CI104_07890); succinate dehydrogenase membrane anchor subunit: sdhD (CI104_07895); succinate dehydrogenase flavoprotein subunit: CI104_22615; succinate dehydrogenase iron-sulfur subunit: CI104_22620; succinate dehydrogenase subunit C: CI104_22625; succinate dehydrogenase subunit D: CI104_22630.
- L-Threonine <=> Glycine. L-Threonine <=> Glycine + Acetaldehyde (R00751, EC 4.1.2.48). Catalysed by threonine aldolase: CI104_08790.
- L-Threonine <=> 2-Oxobutanoate. L-Threonine <=> 2-Oxobutanoate + Ammonia (R00996, EC 4.3.1.19). Catalysed by threonine dehydratase: CI104_03150, ilvA.
- Fe-coproporphyrin III <=> Coproporphyrin III. Fe-coproporphyrin III + 2 H+ <=> Coproporphyrin III + Fe2+ (R11329, EC 4.99.1.9). Catalysed by protoporphyrin/coproporphyrin ferrochelatase: CI104_06655.
- Aminofructose 6-phosphate <=> Iminoerythrose 4-phosphate. Aminofructose 6-phosphate + D-Ribose 5-phosphate <=> Iminoerythrose 4-phosphate + Sedoheptulose 7-phosphate (R06590, EC 2.2.1.1). Catalysed by transketolase: tkt, CI104_07260, CI104_07265, CI104_08975, CI104_08980, CI104_17605, CI104_17610.
- AMP <=> ADP. ATP + AMP <=> 2 ADP (R00127, EC 2.7.4.3). Catalysed by adenylate kinase: CI104_06645.
- IMP <=> 1-(5'-Phosphoribosyl)-5-formamido-4-imidazolecarboxamide. IMP + H2O <=> 1-(5'-Phosphoribosyl)-5-formamido-4-imidazolecarboxamide (R01127, EC 3.5.4.10). Catalysed by phosphoribosylaminoimidazolecarboxamide formyltransferase / IMP cyclohydrolase: purH (CI104_23655).
- IMP <=> Xanthosine 5'-phosphate. IMP + NAD+ + H2O <=> Xanthosine 5'-phosphate + NADH + H+ (R01130, EC 1.1.1.205). Catalysed by IMP dehydrogenase: CI104_18505.
- Xanthosine 5'-phosphate <=> Xanthine. Xanthosine 5'-phosphate + Diphosphate <=> Xanthine + 5-Phospho-alpha-D-ribose 1-diphosphate (R02142, EC 2.4.2.22, 2.4.2.8). Catalysed by hypoxanthine phosphoribosyltransferase: CI104_05115; xanthine phosphoribosyltransferase: CI104_05760.
- Xanthosine 5'-phosphate <=> Xanthosine. Xanthosine 5'-phosphate + H2O <=> Xanthosine + Orthophosphate (R02719, EC 3.1.3.5). Catalysed by 5'-nucleotidase: CI104_07680; 5'/3'-nucleotidase: CI104_19935; 5'-nucleotidase / UDP-sugar diphosphatase: ushA (CI104_06680).
- Xanthosine <=> Xanthine. Xanthosine + Orthophosphate <=> Xanthine + alpha-D-Ribose 1-phosphate (R02297, EC 2.4.2.1). Catalysed by purine-nucleoside phosphorylase: CI104_18080; purine-nucleoside phosphorylase: deoD (CI104_21165); purine/pyrimidine-nucleoside phosphorylase: CI104_06105.
- L-Asparagine <=> L-Aspartate. L-Asparagine + H2O <=> L-Aspartate + Ammonia (R00485, EC 3.5.1.1). Catalysed by L-asparaginase: CI104_04170, CI104_11695; L-asparaginase / beta-aspartyl-peptidase: CI104_08570.
- Sulfate <=> Adenylyl sulfate. ATP + Sulfate <=> Diphosphate + Adenylyl sulfate (R00529, EC 2.7.7.4). Catalysed by sulfate adenylyltransferase subunit 1: CI104_19970; sulfate adenylyltransferase subunit 2: CI104_19975.
- L-Asparagine <=> L-Aspartate. ATP + L-Aspartate + L-Glutamine + H2O <=> AMP + Diphosphate + L-Asparagine + L-Glutamate (R00578, EC 6.3.5.4). Catalysed by asparagine synthase (glutamine-hydrolysing): asnB (CI104_07670).
- N-Acetylornithine <=> L-Ornithine. N-Acetylornithine + H2O <=> Acetate + L-Ornithine (R00669, EC 3.5.1.16). Catalysed by acetylornithine deacetylase: CI104_23970.
- Ethanol <=> Acetaldehyde. Ethanol + NADP+ <=> Acetaldehyde + NADPH + H+ (R00746, EC 1.1.1.2). Catalysed by alcohol/geraniol dehydrogenase (NADP+): CI104_21935.
- Ethanol <=> Acetaldehyde. Ethanol + NAD+ <=> Acetaldehyde + NADH + H+ (R00754, EC 1.1.1.1). Catalysed by S-(hydroxymethyl)glutathione dehydrogenase / alcohol dehydrogenase: CI104_13580, CI104_25785, CI104_26390, CI104_27435; alcohol dehydrogenase: CI104_18260; acetaldehyde dehydrogenase / alcohol dehydrogenase: CI104_14295; alcohol dehydrogenase, propanol-preferring: CI104_09930; alcohol dehydrogenase: CI104_00750, fucO (CI104_24305), CI104_26350.
- 5-Phosphoribosylamine <=> 5-Phospho-alpha-D-ribose 1-diphosphate. 5-Phosphoribosylamine + Diphosphate + L-Glutamate <=> L-Glutamine + 5-Phospho-alpha-D-ribose 1-diphosphate + H2O (R01072, EC 2.4.2.14). Catalysed by amidophosphoribosyltransferase: CI104_17705.
- L-Leucine <=> 4-Methyl-2-oxopentanoate. L-Leucine + 2-Oxoglutarate <=> 4-Methyl-2-oxopentanoate + L-Glutamate (R01090, EC 2.6.1.42). Catalysed by branched-chain amino acid aminotransferase: CI104_25005.
- alpha-D-Glucose <=> beta-D-Glucose (R01602, EC 5.1.3.3). Catalysed by aldose 1-epimerase: galM (CI104_08170), CI104_18690, CI104_24490.
- beta-D-Glucose <=> beta-D-Glucose 6-phosphate. ATP + beta-D-Glucose <=> ADP + beta-D-Glucose 6-phosphate (R01600, EC 2.7.1.2). Catalysed by glucokinase: CI104_17975.
- Apo-[acyl-carrier protein] <=> Acyl-carrier protein. CoA + Apo-[acyl-carrier protein] <=> Adenosine 3',5'-bisphosphate + Acyl-carrier protein (R01625, EC 2.7.8.7). Catalysed by holo-[acyl-carrier protein] synthase: acpS (CI104_18795); enterobactin synthetase component D / holo-[acyl-carrier protein] synthase: CI104_07270.
- alpha-D-Glucose <=> alpha-D-Glucose 6-phosphate. ATP + alpha-D-Glucose <=> ADP + alpha-D-Glucose 6-phosphate (R01786, EC 2.7.1.2). Catalysed by glucokinase: CI104_17975.
- (S)-3-Hydroxybutanoyl-CoA <=> Acetoacetyl-CoA. (S)-3-Hydroxybutanoyl-CoA + NAD+ <=> Acetoacetyl-CoA + NADH + H+ (R01975, EC 1.1.1.35). Catalysed by 3-hydroxyacyl-CoA dehydrogenase / enoyl-CoA hydratase / 3-hydroxybutyryl-CoA epimerase: fadJ (CI104_17830); 3-hydroxyacyl-CoA dehydrogenase / enoyl-CoA hydratase / 3-hydroxybutyryl-CoA epimerase / enoyl-CoA isomerase: fadB (CI104_24650).
- N-Acetylornithine <=> N-Acetyl-L-glutamate 5-semialdehyde. N-Acetylornithine + 2-Oxoglutarate <=> N-Acetyl-L-glutamate 5-semialdehyde + L-Glutamate (R02283, EC 2.6.1.11). Catalysed by acetylornithine/N-succinyldiaminopimelate aminotransferase: CI104_01900.
- Bilirubin beta-diglucuronide <=> D-Urobilinogen. Bilirubin beta-diglucuronide + 2 H2O + 3 Reduced acceptor <=> D-Urobilinogen + 2 D-Glucuronate + 3 Acceptor (R04979, EC 3.2.1.31). Catalysed by beta-glucuronidase: CI104_27285.
- Prunasin <=> Mandelonitrile. Prunasin + H2O <=> Mandelonitrile + D-Glucose (R02558, EC 3.2.1.21). Catalysed by beta-glucosidase: CI104_16760.
- (R,R)-Butane-2,3-diol <=> (R)-Acetoin. (R,R)-Butane-2,3-diol + NAD+ <=> (R)-Acetoin + NADH + H+ (R02946, EC 1.1.1.4). Catalysed by meso-butanediol dehydrogenase / (S,S)-butanediol dehydrogenase / diacetyl reductase: CI104_07225.
- Prunasin <=> Amygdalin. Prunasin + D-Glucose <=> Amygdalin + H2O (R02985, EC 3.2.1.21). Catalysed by beta-glucosidase: CI104_16760.
- (S)-3-Hydroxybutanoyl-CoA <=> Crotonoyl-CoA. (S)-3-Hydroxybutanoyl-CoA <=> Crotonoyl-CoA + H2O (R03026, EC 4.2.1.17). Catalysed by 3-hydroxyacyl-CoA dehydrogenase / enoyl-CoA hydratase / 3-hydroxybutyryl-CoA epimerase: fadJ; 3-hydroxyacyl-CoA dehydrogenase / enoyl-CoA hydratase / 3-hydroxybutyryl-CoA epimerase / enoyl-CoA isomerase: fadB.
- (S,S)-Butane-2,3-diol <=> (S)-Acetoin. (S,S)-Butane-2,3-diol + NAD+ <=> (S)-Acetoin + NADH + H+ (R03707, EC 1.1.1.76). Catalysed by meso-butanediol dehydrogenase / (S,S)-butanediol dehydrogenase / diacetyl reductase: CI104_07225.
- 5-Phosphoribosylamine <=> 5'-Phosphoribosylglycinamide. ATP + 5-Phosphoribosylamine + Glycine <=> ADP + Orthophosphate + 5'-Phosphoribosylglycinamide (R04144, EC 6.3.4.13). Catalysed by phosphoribosylamine---glycine ligase: CI104_23660.
- 5'-Phosphoribosylglycinamide <=> 5'-Phosphoribosyl-N-formylglycinamide. 10-Formyltetrahydrofolate + 5'-Phosphoribosylglycinamide <=> Tetrahydrofolate + 5'-Phosphoribosyl-N-formylglycinamide (R04325, EC 2.1.2.2). Catalysed by phosphoribosylglycinamide formyltransferase 1: CI104_18475.
- 5'-Phosphoribosyl-N-formylglycinamide <=> 2-(Formamido)-N1-(5'-phosphoribosyl)acetamidine. ATP + 5'-Phosphoribosyl-N-formylglycinamide + L-Glutamine + H2O <=> ADP + Orthophosphate + 2-(Formamido)-N1-(5'-phosphoribosyl)acetamidine + L-Glutamate (R04463, EC 6.3.5.3). Catalysed by phosphoribosylformylglycinamidine synthase: CI104_18750.
- 2-(Formamido)-N1-(5'-phosphoribosyl)acetamidine <=> Aminoimidazole ribotide. ATP + 2-(Formamido)-N1-(5'-phosphoribosyl)acetamidine <=> ADP + Orthophosphate + Aminoimidazole ribotide (R04208, EC 6.3.3.1). Catalysed by phosphoribosylformylglycinamidine cyclo-ligase: CI104_18470.
- Aminoimidazole ribotide <=> 5-Carboxyamino-1-(5-phospho-D-ribosyl)imidazole. ATP + Aminoimidazole ribotide + HCO3- <=> ADP + Orthophosphate + 5-Carboxyamino-1-(5-phospho-D-ribosyl)imidazole (R07404, EC 6.3.4.18). Catalysed by 5-(carboxyamino)imidazole ribonucleotide synthase: CI104_06965.
- 5-Carboxyamino-1-(5-phospho-D-ribosyl)imidazole <=> 1-(5-Phospho-D-ribosyl)-5-amino-4-imidazolecarboxylate (R07405, EC 5.4.99.18). Catalysed by 5-(carboxyamino)imidazole ribonucleotide mutase: purE (CI104_06970).
- 1-(5-Phospho-D-ribosyl)-5-amino-4-imidazolecarboxylate <=> 1-(5'-Phosphoribosyl)-5-amino-4-(N-succinocarboxamide)-imidazole. ATP + 1-(5-Phospho-D-ribosyl)-5-amino-4-imidazolecarboxylate + L-Aspartate <=> ADP + Orthophosphate + 1-(5'-Phosphoribosyl)-5-amino-4-(N-succinocarboxamide)-imidazole (R04591, EC 6.3.2.6). Catalysed by phosphoribosylaminoimidazole-succinocarboxamide synthase: CI104_18390.
- 1-(5'-Phosphoribosyl)-5-amino-4-(N-succinocarboxamide)-imidazole <=> 1-(5'-Phosphoribosyl)-5-amino-4-imidazolecarboxamide. 1-(5'-Phosphoribosyl)-5-amino-4-(N-succinocarboxamide)-imidazole <=> Fumarate + 1-(5'-Phosphoribosyl)-5-amino-4-imidazolecarboxamide (R04559, EC 4.3.2.2). Catalysed by adenylosuccinate lyase: CI104_10985.
- 1-(5'-Phosphoribosyl)-5-amino-4-imidazolecarboxamide <=> 1-(5'-Phosphoribosyl)-5-formamido-4-imidazolecarboxamide. 10-Formyltetrahydrofolate + 1-(5'-Phosphoribosyl)-5-amino-4-imidazolecarboxamide <=> Tetrahydrofolate + 1-(5'-Phosphoribosyl)-5-formamido-4-imidazolecarboxamide (R04560, EC 2.1.2.3). Catalysed by phosphoribosylaminoimidazolecarboxamide formyltransferase / IMP cyclohydrolase: purH.
- 5'-Phosphoribosylglycinamide <=> 5'-Phosphoribosyl-N-formylglycinamide. Formate + ATP + 5'-Phosphoribosylglycinamide <=> ADP + Orthophosphate + 5'-Phosphoribosyl-N-formylglycinamide (R06974, EC 6.3.1.21). Catalysed by phosphoribosylglycinamide formyltransferase 2: CI104_15305.
- (2S,3S)-3-Hydroxy-2-methylbutanoyl-CoA <=> 2-Methylacetoacetyl-CoA. (2S,3S)-3-Hydroxy-2-methylbutanoyl-CoA + NAD+ <=> 2-Methylacetoacetyl-CoA + NADH + H+ (R04203, EC 1.1.1.35). Catalysed by 3-hydroxyacyl-CoA dehydrogenase / enoyl-CoA hydratase / 3-hydroxybutyryl-CoA epimerase: fadJ; 3-hydroxyacyl-CoA dehydrogenase / enoyl-CoA hydratase / 3-hydroxybutyryl-CoA epimerase / enoyl-CoA isomerase: fadB.
- (2S,3S)-3-Hydroxy-2-methylbutanoyl-CoA <=> 2-Methylbut-2-enoyl-CoA. (2S,3S)-3-Hydroxy-2-methylbutanoyl-CoA <=> 2-Methylbut-2-enoyl-CoA + H2O (R04204, EC 4.2.1.17). Catalysed by 3-hydroxyacyl-CoA dehydrogenase / enoyl-CoA hydratase / 3-hydroxybutyryl-CoA epimerase: fadJ; 3-hydroxyacyl-CoA dehydrogenase / enoyl-CoA hydratase / 3-hydroxybutyryl-CoA epimerase / enoyl-CoA isomerase: fadB.
- 2-Octaprenyl-6-methoxy-1,4-benzoquinone <=> 2-Octaprenyl-3-methyl-6-methoxy-1,4-benzoquinone. 2-Octaprenyl-6-methoxy-1,4-benzoquinone + S-Adenosyl-L-methionine <=> 2-Octaprenyl-3-methyl-6-methoxy-1,4-benzoquinone + S-Adenosyl-L-homocysteine (R04990). Catalysed by demethylmenaquinone methyltransferase / 2-methoxy-6-polyprenyl-1,4-benzoquinol methylase: CI104_24705.
- 2-Octaprenyl-3-methyl-5-hydroxy-6-methoxy-1,4-benzoquinone <=> Ubiquinone-8. 2-Octaprenyl-3-methyl-5-hydroxy-6-methoxy-1,4-benzoquinone + S-Adenosyl-L-methionine <=> Ubiquinone-8 + S-Adenosyl-L-homocysteine (R05614, EC 2.1.1.64). Catalysed by 2-polyprenyl-6-hydroxyphenyl methylase / 3-demethylubiquinone-9 3-methyltransferase: CI104_17305.
- meso-2,3-Butanediol <=> (R)-Acetoin. meso-2,3-Butanediol + NAD+ <=> (R)-Acetoin + NADH + H+ (R10505, EC 1.1.1.-). Catalysed by meso-butanediol dehydrogenase / (S,S)-butanediol dehydrogenase / diacetyl reductase: CI104_07225.
- UDP-glucose <=> D-Glucose 1-phosphate. UTP + D-Glucose 1-phosphate <=> Diphosphate + UDP-glucose (R00289, EC 2.7.7.9). Catalysed by UTP--glucose-1-phosphate uridylyltransferase: galU (CI104_14310), galF (CI104_16460).
- D-Fructose <=> D-Fructose 6-phosphate. ATP + D-Fructose <=> ADP + D-Fructose 6-phosphate (R00760, EC 2.7.1.4). Catalysed by fructokinase: CI104_06115, CI104_22245.
- Sucrose <=> D-Fructose. Sucrose + H2O <=> D-Fructose + D-Glucose (R00801, EC 3.2.1.20, 3.2.1.26). Catalysed by alpha-glucosidase: CI104_06150; beta-fructofuranosidase: CI104_22250.
- UDP-glucose <=> alpha,alpha'-Trehalose 6-phosphate. UDP-glucose + alpha-D-Glucose 6-phosphate <=> UDP + alpha,alpha'-Trehalose 6-phosphate (R02737, EC 2.4.1.15). Catalysed by trehalose 6-phosphate synthase: CI104_15570.
- alpha,alpha'-Trehalose 6-phosphate <=> alpha,alpha-Trehalose. alpha,alpha'-Trehalose 6-phosphate + H2O <=> alpha,alpha-Trehalose + Orthophosphate (R02778, EC 3.1.3.12). Catalysed by trehalose 6-phosphate phosphatase: CI104_15575.
- Enzyme N6-(dihydrolipoyl)lysine + NAD+ <=> Enzyme N6-(lipoyl)lysine + NADH + H+ (R07618, EC 1.8.1.4). Catalysed by dihydrolipoyl dehydrogenase: lpdA.
- Sinigrin-6-phosphate + H2O <=> Allyl isothiocyanate + Sulfate + D-Glucose 6-phosphate (R13792, EC 3.2.1.86). Catalysed by 6-phospho-beta-glucosidase: CI104_00255, CI104_18465, CI104_19785, CI104_21055.

Other genes on the map:
- CI104_01600: thiosulfate sulfurtransferase GlpE [K02439; EC 2.8.1.1]
- CI104_10520: phosphate acetyltransferase PlsX [K03621; EC 2.3.1.274]
- CI104_02950: SCP2 domain-containing protein [K24843]

Modules complete in this genome:
- Valine/isoleucine biosynthesis, pyruvate => valine / 2-oxobutanoate => isoleucine (M00019)
- Cysteine biosynthesis, serine => cysteine (M00021)
- Shikimate pathway, phosphoenolpyruvate + erythrose-4P => chorismate (M00022)
- Tryptophan biosynthesis, chorismate => tryptophan (M00023)
- Phenylalanine biosynthesis, chorismate => phenylpyruvate => phenylalanine (M00024)
- Riboflavin biosynthesis, plants and bacteria, GTP => riboflavin/FMN/FAD (M00125)
- C10-C20 isoprenoid biosynthesis, bacteria (M00364)
- Histidine biosynthesis, PRPP => histidine (M00026)
- Glyoxylate cycle (M00012)
- Menaquinone biosynthesis, chorismate (+ polyprenyl-PP) => menaquinol (M00116)
- Ubiquinone biosynthesis, prokaryotes, chorismate (+ polyprenyl-PP) => ubiquinol (M00117)
- Pantothenate biosynthesis, valine/L-aspartate => pantothenate (M00119)
- Threonine biosynthesis, aspartate => homoserine => threonine (M00018)
- Heme biosynthesis, plants and bacteria, glutamate => heme (M00121)
- C5 isoprenoid biosynthesis, non-mevalonate pathway (M00096)
- Leucine biosynthesis, 2-oxoisovalerate => 2-oxoisocaproate (M00432)
- Siroheme biosynthesis, glutamyl-tRNA => siroheme (M00846)
- Ubiquinone biosynthesis, O2-independent, prokaryotes, chorismate (+ polyprenyl-PP) => ubiquinol (M00989)
